Model Exported from COBRA Toolbox (emilpaulitz/PCM): MetaCyc:5-aminoimidazole ribonucleotide biosynthesis I
Organism: an organism or community that the file does not name
9 reactions and 6 genes.

1. FGAM_L-glutamate amido-ligase (FGAMAL_h), EC 6.3.5.3
   H2O, water + Adenosine 5-triphosphate + Glutamine + 5-phosphoribosyl-formylglycinamide + 713.739 prot_G00301 => Adenosine 5-diphosphate + Orthophosphate + Glutamate + H+, proton + 5-phosphoribosyl-N-formyl glycineamidine  (chloroplast)
   Genes: ATBur_0_1G66410

2. 5-phosphoribosylamine:diphosphate phospho-alpha-D-ribosyltransferase (glutamate-amidating) (R01072_EXP_1), EC 2.4.2.14
   Diphosphate, Pyrophosphate + Glutamate + 5-phospho-beta-D-ribosylaminium + 0.00689223 prot_G00572 => H2O, water + Glutamine + 5-Phosphoribosyl 1-pyrophosphate  (chloroplast)
   Genes: ATBur_0_2G16500

3. 5-phosphoribosylamine:diphosphate phospho-alpha-D-ribosyltransferase (glutamate-amidating) (reversible) (R01072_REV_EXP_1), EC 2.4.2.14
   H2O, water + Glutamine + 5-Phosphoribosyl 1-pyrophosphate + 0.00689223 prot_G00572 => Diphosphate, Pyrophosphate + Glutamate + 5-phospho-beta-D-ribosylaminium  (chloroplast)
   Genes: ATBur_0_2G16500

4. 5-phosphoribosylamine:diphosphate phospho-alpha-D-ribosyltransferase (glutamate-amidating) (R01072_EXP_2), EC 2.4.2.14
   Diphosphate, Pyrophosphate + Glutamate + 5-phospho-beta-D-ribosylaminium + 0.00679554 prot_G01016 => H2O, water + Glutamine + 5-Phosphoribosyl 1-pyrophosphate  (chloroplast)
   Genes: ATBur_0_4G41980

5. 5-phosphoribosylamine:diphosphate phospho-alpha-D-ribosyltransferase (glutamate-amidating) (reversible) (R01072_REV_EXP_2), EC 2.4.2.14
   H2O, water + Glutamine + 5-Phosphoribosyl 1-pyrophosphate + 0.00679554 prot_G01016 => Diphosphate, Pyrophosphate + Glutamate + 5-phospho-beta-D-ribosylaminium  (chloroplast)
   Genes: ATBur_0_4G41980

6. 5-phosphoribosylamine:diphosphate phospho-alpha-D-ribosyltransferase (glutamate-amidating) (R01072_EXP_3), EC 2.4.2.14
   Diphosphate, Pyrophosphate + Glutamate + 5-phospho-beta-D-ribosylaminium + 0.00646621 prot_G01189 => H2O, water + Glutamine + 5-Phosphoribosyl 1-pyrophosphate  (chloroplast)
   Genes: ATBur_0_4G46020

7. 5-phosphoribosylamine:diphosphate phospho-alpha-D-ribosyltransferase (glutamate-amidating) (reversible) (R01072_REV_EXP_3), EC 2.4.2.14
   H2O, water + Glutamine + 5-Phosphoribosyl 1-pyrophosphate + 0.00646621 prot_G01189 => Diphosphate, Pyrophosphate + Glutamate + 5-phospho-beta-D-ribosylaminium  (chloroplast)
   Genes: ATBur_0_4G46020

8. PRAM_GAR lygase (PRAGL_h), EC 6.3.4.13
   Adenosine 5-triphosphate + Glycine + 5-phospho-beta-D-ribosylaminium + 1.86004 prot_G00290 => Adenosine 5-diphosphate + Orthophosphate + H+, proton + 5-phosphoribosylglycineamide  (chloroplast)
   Genes: ATBur_0_1G18650

9. 2-Formamido-5-phospo-ribosyl acetamide cyclo-ligase (FPAL_h), EC 6.3.3.1
   Adenosine 5-triphosphate + 5-phosphoribosyl-N-formyl glycineamidine + 2.395 prot_G00881 => Adenosine 5-diphosphate + Orthophosphate + H+, proton + 5-Aminoimidazole ribonucleotide  (chloroplast)
   Genes: ATBur_0_3G50240